Inositol phosphate metabolism in Staphylococcus aureus subsp aureus VRS4
Subsystem of AGORA2 Staphylococcus aureus subsp aureus VRS4, a genome-scale metabolic model of Staphylococcus aureus subsp aureus VRS4, version 2.01. It holds 3 reactions and 1 gene.

- H2O + 1D-myo-inositol 1-phosphate(2-) => myo-inositol + phosphate in the cytosol. Myo-Inositol 1-Phosphatase (EC 3.1.3.25), encoded by MQG_RS10610.
- H2O + 1D-myo-inositol 3-phosphate(2-) => myo-inositol + phosphate in the cytosol. Myo-Inositol 3-Phosphatase (EC 3.1.3.25), encoded by MQG_RS10610.
- H2O + 1D-myo-inositol 4-phosphate(2-) => myo-inositol + phosphate in the cytosol. Myo-Inositol 4-Phosphatase (EC 3.1.3.25), encoded by MQG_RS10610.